Generic genome-scale metabolic model of Homo sapiens (QuantitativeBiology/ai-hackathon-humangem): Thiamine metabolism
Organism: Homo sapiens
7 reactions and 6 genes.

reaction | equation | compartment | EC | gene rule | PMID
MAR08744: Thiamin diphosphate phosphohydrolase | H2O + thiamin-PP => H+ + Pi + thiamin-P | mitochondria | 3.6.1.15 | NTPCR | -
MAR08746: pyruvate:thiamin diphosphate acetaldehydetransferase (decarboxylating) | H+ + pyruvate + thiamin-PP => 2-(alpha-hydroxyethyl)thiamine-diphosphate + CO2 | mitochondria | 1.2.4.1 | (PDHA1 and PDHB) or (PDHA2 and PDHB) | -
MAR04204: ATP:thiamine diphosphotransferase | ATP + thiamin => AMP + H+ + thiamin-PP | cytosol | 2.7.6.2 | TPK1 | -
MAR04206: ATP:thiamine-diphosphate phosphotransferase | ATP + thiamin-PP => ADP + thiamin-PPP | cytosol | 2.7.6.2 | TPK1 | - Closed in the default model.
MAR04207: Thiamin-triphosphate phosphohydrolase | H2O + thiamin-PPP => H+ + Pi + thiamin-PP | cytosol | 3.6.1.28 | THTPA | -
MAR04208: Thiamin diphosphate phosphohydrolase | H2O + thiamin-PP => H+ + Pi + thiamin-P | cytosol | 3.6.1.15 | NTPCR | -
MAR08748: thiamin monophosphate phosphohydrolase | H2O + thiamin-P => Pi + thiamin | cytosol | - | - | -

Genes: TPK1, THTPA, NTPCR, PDHA1, PDHB, PDHA2